pyruvate fermentation to (S)-acetoin in an organism or community that the file does not name
Subsystem of GCA_051201525.1 (dienerlab/2026_strain_course), a genome-scale metabolic model of an organism or community that the file does not name. It holds 7 reactions and 2 genes.

1. pyruvate:pyruvate acetaldehydetransferase (decarboxylating) (rxn00003_c0), EC 2.2.1.6
   H+ + 2 Pyruvate → CO2 + ALCTT  (cytosol)
   Genes: CP170812_1_1 or CP170812_1_749

2. 2-Acetolactate pyruvate-lyase (carboxylating) (rxn02185_c0), EC 2.2.1.6
   ALCTT + TPP ⇌ Pyruvate + 2-Hydroxyethyl-ThPP  (cytosol)
   Genes: CP170812_1_1 or CP170812_1_749

3. pyruvate:thiamin diphosphate acetaldehydetransferase (decarboxylating) (rxn00011_c0), EC 2.2.1.6
   H+ + Pyruvate + TPP → CO2 + 2-Hydroxyethyl-ThPP  (cytosol)
   Genes: CP170812_1_1 or CP170812_1_749

4. (S)-2-Aceto-2-hydroxybutanoate pyruvate-lyase (carboxylating) (rxn03194_c0), EC 2.2.1.6
   2-Hydroxyethyl-ThPP + 2-Oxobutyrate ⇌ TPP + 2-Aceto-2-hydroxybutanoate  (cytosol)
   Genes: CP170812_1_1 or CP170812_1_749

5. (S)-2-Acetolactate pyruvate-lyase (carboxylating) (rxn15491_c0), EC 2.2.1.6
   TPP + (2S)-2-hydroxy-2-methyl-3-oxobutanoate ⇌ Pyruvate + 2-Hydroxyethyl-ThPP  (cytosol)
   Genes: CP170812_1_1 or CP170812_1_749

6. pyruvate:2-oxobutanoate acetaldehydetransferase (decarboxylating) (rxn08043_c0), EC 2.2.1.6
   H+ + Pyruvate + 2-Oxobutyrate → CO2 + 2-Aceto-2-hydroxybutanoate  (cytosol)
   Genes: CP170812_1_1 or CP170812_1_749

7. pyruvate:pyruvate acetaldehydetransferase (decarboxylating) (rxn15021_c0), EC 2.2.1.6
   H+ + 2 Pyruvate → CO2 + (2S)-2-hydroxy-2-methyl-3-oxobutanoate  (cytosol)
   Genes: CP170812_1_1 or CP170812_1_749